AGORA2 Klebsiella pneumoniae subsp pneumoniae KPNIH12: Ascorbate and aldarate metabolism
Organism: Klebsiella pneumoniae subsp pneumoniae KPNIH12
8 reactions and 18 genes.
Reactions are grouped by the subsystem they have in other AGORA2 strains.

- L-ascorbate-6-phosphate + H2O -> 3-keto-L-gulonate-6-phosphate + H+ in the cytoplasm. L-ascorbate 6-phosphate lactonase (EC 3.1.1.-), encoded by KPNIH12_RS08250.
- 2,5-diketo-D-gluconate + H+ + NADPH <-> 5-Dehydro-D-gluconate + NADP+ in the cytoplasm. 2,5-diketo-D-gluconate reductase (NADPH), encoded by WP_002908285.1 or WP_002908287.1.
- D-Galactarate -> 5-Dehydro-4-deoxy-D-glucarate + H2O in the cytoplasm. galactarate dehydratase (EC 4.2.1.42), encoded by KPNIH12_RS26525 or KPNIH12_RS16060 or KPNIH12_RS01315 or WP_002883303.1 or KPNIH12_RS06645 or KPNIH12_RS16035 or WP_004152487.1.
- 5-Dehydro-4-deoxy-D-glucarate -> 2-Hydroxy-3-oxopropanoate + Pyruvate in the cytoplasm. 5-dehydro-4-deoxyglucarate aldolase (EC 4.1.2.20), encoded by KPNIH12_RS26535.
- 2-Hydroxy-3-oxopropanoate + Pyruvate <-> 2-Dehydro-3-deoxy-D-glucarate in the cytoplasm. 2-dehydro-3-deoxyglucarate aldolase (EC 4.1.2.20), encoded by KPNIH12_RS26535.
- D-glucarate(2-) -> 5-Dehydro-4-deoxy-D-glucarate + H2O in the cytoplasm. glucarate dehydratase (EC 4.2.1.40), encoded by WP_002915224.1 or WP_002915223.1 or KPNIH12_RS25485 or WP_002886970.1 or WP_002892496.1.
- D-glucarate(2-) -> 2-Dehydro-3-deoxy-D-glucarate + H2O in the cytoplasm. D-glucarate hydro-lyase (EC 4.2.1.40), encoded by WP_002915223.1 or WP_002915224.1 or KPNIH12_RS25485 or WP_002886970.1 or WP_002892496.1.
- L-gulono-1,4-lactone + H2O <-> L-gulonate + H+ in the cytoplasm. L-Gulono-1,4-lactone lactonohydrolase, encoded by WP_002889433.1 or WP_002910438.1.